dTDP-L-daunosamine biosynthesis in an organism or community that the file does not name
Subsystem of filtered-Reactions.tbl (DriesClose/Validation-PaRMMoSaHN), a genome-scale metabolic model of an organism or community that the file does not name. It holds 3 reactions and 2 genes.

1. dTTP:alpha-D-glucose-1-phosphate thymidylyltransferase (rxn01675_c0), EC 2.7.7.24
   Glucose-1-phosphate + TTP <-> PPi + dTDPglucose  (cytosol)
   Genes: EABAIN_01160

2. dTDPglucose 4,6-hydro-lyase (rxn01997_c0), EC 4.2.1.46
   dTDPglucose -> H2O + dTDP-4-oxo-6-deoxy-D-glucose  (cytosol)
   Genes: EABAIN_01180

3. dTDP-4-dehydro-6-deoxy-D-glucose 3,5-epimerase (rxn02000_c0), EC 5.1.3.13
   dTDP-4-oxo-6-deoxy-D-glucose <-> dTDP-4-oxo-L-rhamnose  (cytosol)

Genes: EABAIN_01160, EABAIN_01180